AGORA2 Salmonella enterica subsp enterica serovar Typhi str ST0208: Ubiquinone and other terpenoid-quinone biosynthesis
Organism: Salmonella enterica subsp enterica serovar Typhi str ST0208
22 reactions and 16 genes.

- 2-Octaprenyl-3-methyl-6-methoxy-1,4-benzoquinone + NADPH + O2 -> H2O + NADP+ + 2-Octaprenyl-3-methyl-5-hydroxy-6-methoxy-1,4-benzoquinone in the cytosol. oxidoreductase (EC 1.14.13.-), encoded by 1176487.3.4627_16.peg.
- S-Adenosyl-L-methionine + 2-Octaprenyl-3-methyl-5-hydroxy-6-methoxy-1,4-benzoquinone <-> S-Adenosyl-L-homocysteine + Ubiquinone-8 in the cytosol. 3-demethylubiquinone-9 3-o-methyltransferase (EC 2.1.1.64), encoded by 1176487.3.1227_11.peg or 1176487.3.1227_11.peg or 1176487.3.1228_11.peg or 1176487.3.1228_11.peg or 1176487.3.2349_11.peg or 1176487.3.2349_11.peg or 1176487.3.2933_11.peg or 1176487.3.2933_11.peg.
- 2-Demethylmenaquinone 8 + S-Adenosyl-L-methionine <-> S-Adenosyl-L-homocysteine + H+ + Menaquinone 8 in the cytosol. S-adenosylmethione:2-demthylmenaquinone methyltransferase (menaquinone 8), encoded by 1176487.3.1362.peg.
- 2-Demethylmenaquinol 8 + S-Adenosyl-L-methionine -> S-Adenosyl-L-homocysteine + H+ + Menaquinol 8 in the cytosol. S-adenosylmethione:2-demthylmenaquinole methyltransferase (menaquinone 8) (EC 2.1.1.163), no gene assigned.
- chorismate -> 4-hydroxybenzoate + Pyruvate in the cytosol. Chorismate pyruvate lyase (EC 4.1.3.40), encoded by 1176487.3.3518_1.peg.
- 4-hydroxybenzoate + all-trans-Octaprenyl diphosphate -> 3-Octaprenyl-4-hydroxybenzoate + Diphosphate in the cytosol. Hydroxybenzoate octaprenyltransferase (EC 2.5.1.39), encoded by 1176487.3.3517_4.peg.
- 3-Octaprenyl-4-hydroxybenzoate + H+ -> 2-Octaprenylphenol + CO2 in the cytosol. Octaprenyl-hydroxybenzoate decarboxylase (EC 4.1.1.-), encoded by 1176487.3.1370_6.peg.
- 2-Octaprenylphenol + 2 ATP + 3 H2O + NAD+ -> 2-Octaprenyl-6-hydroxyphenol + 2 ADP + 3 H+ + NADH + 2 phosphate in the cytosol. 2-Octaprenylphenol hydroxylase (anaerobic), no gene assigned.
- 2-Octaprenyl-6-hydroxyphenol + S-Adenosyl-L-methionine -> 2-Octaprenyl-6-methoxyphenol + S-Adenosyl-L-homocysteine + H+ in the cytosol. 2-octaprenyl-6-hydroxyphenol methylase (EC 2.1.1.222, 2.1.1.64), encoded by 1176487.3.1227_11.peg or 1176487.3.1227_11.peg or 1176487.3.1228_11.peg or 1176487.3.1228_11.peg or 1176487.3.2349_11.peg or 1176487.3.2349_11.peg or 1176487.3.2933_11.peg or 1176487.3.2933_11.peg.
- 2-Octaprenyl-6-methoxyphenol + O2 -> 2-Octaprenyl-6-methoxy-1,4-benzoquinone + H2O in the cytosol. 2-octaprenyl-6-methoxyphenol hydroxylase (EC 1.14.13.-), encoded by 1176487.3.4182.peg.
- 2-Octaprenyl-6-methoxyphenol + 2 ATP + 3 H2O + NAD+ -> 2-Octaprenyl-6-methoxy-1,4-benzoquinol + 2 ADP + 3 H+ + NADH + 2 phosphate in the cytosol. 2-octaprenyl-6-methoxyphenol hydroxylase (anaerobic) (EC 1.14.13.-), no gene assigned.
- 2-Octaprenyl-6-methoxy-1,4-benzoquinol + S-Adenosyl-L-methionine -> 2-Octaprenyl-3-methyl-6-methoxy- 1,4-benzoquinol + S-Adenosyl-L-homocysteine + H+ in the cytosol. 2-Octaprenyl-6-methoxy-benzoquinol methylase (EC 2.1.1.201), no gene assigned.
- 2-Octaprenyl-3-methyl-6-methoxy- 1,4-benzoquinol + 2 ATP + 3 H2O + NAD+ -> 2-Octaprenyl-3-methyl-5-hydroxy-6-methoxy-1,4-benzoquinol + 2 ADP + 3 H+ + NADH + 2 phosphate in the cytosol. 2-Octaprenyl-3-methyl-6-methoxy-1,4-benzoquinol hydroxylase (anaerobic) (EC 1.14.13.-), no gene assigned.
- 2-Octaprenyl-3-methyl-5-hydroxy-6-methoxy-1,4-benzoquinol + S-Adenosyl-L-methionine -> S-Adenosyl-L-homocysteine + H+ + Ubiquinol-8 in the cytosol. 3-Dimethylubiquinonol 3-methyltransferase (EC 2.1.1.64), no gene assigned.
- chorismate <-> Isochorismate in the cytosol. isochorismate synthase (EC 5.4.99.6), encoded by 1176487.3.3872.peg.
- Isochorismate + Succinic semialdehyde -> 2-Succinyl-6-hydroxy-2,4-cyclohexadiene-1-carboxylate + Pyruvate in the cytosol. 2-succinyl-6-hydroxy-2,4-cyclohexadiene-1-carboxylate synthase (EC 4.2.99.20), no gene assigned.
- 2-Succinyl-6-hydroxy-2,4-cyclohexadiene-1-carboxylate -> H2O + o-Succinylbenzoate in the cytosol. O-succinylbenzoate-CoA synthase (EC 4.2.1.-), no gene assigned.
- ATP + CoA + o-Succinylbenzoate -> AMP + Diphosphate + O-Succinylbenzoyl-CoA in the cytosol. o-succinylbenzoate-CoA ligase (EC 6.2.1.26), encoded by 1176487.3.1252.peg.
- H+ + O-Succinylbenzoyl-CoA -> 1,4-Dihydroxy-2-naphthoyl-CoA + H2O in the cytosol. 1,4-dihydroxy-2-naphthoyl-CoA synthase, encoded by Y3W_RS0120550.
- 1,4-Dihydroxy-2-naphthoyl-CoA + H2O -> CoA + 1,4-Dihydroxy-2-naphthoate + H+ in the cytosol. 1,4-dihydroxy-2-naphthoyl-CoA hydrolase, encoded by 1176487.3.3932.peg.
- 1,4-Dihydroxy-2-naphthoate + all-trans-Octaprenyl diphosphate -> 2-Demethylmenaquinone 8 + CO2 + H+ + Diphosphate in the cytosol. 1,4-dihydroxy-2-naphthoate octaprenyltransferase, encoded by 1176487.3.401.peg.
- O-Succinylbenzoyl-CoA -> CoA + 1,4-Dihydroxy-2-naphthoate in the cytosol. naphthoate synthase (EC 4.1.3.36), encoded by 1176487.3.4094.peg.

Genes: 1176487.3.4627_16.peg, 1176487.3.4182.peg, 1176487.3.1362.peg, 1176487.3.3518_1.peg, 1176487.3.401.peg, Y3W_RS0120550, 1176487.3.1227_11.peg, 1176487.3.1228_11.peg, 1176487.3.2349_11.peg, 1176487.3.2933_11.peg, 1176487.3.3517_4.peg, 1176487.3.3872.peg, 1176487.3.3932.peg, 1176487.3.4094.peg, 1176487.3.1370_6.peg, 1176487.3.1252.peg